A KEGG organism pathway
Organism: Chryseobacterium gleum (Prokaryotes > Bacteria > Bacteroidota > Chryseobacterium) (part 3 of 7)
Projected from a reference pathway through KEGG orthologs, so not all of it need apply to this organism.

Reaction sequence 32:
Step 2: [Lipoyl-carrier protein E2]-N6-octanoyl-L-lysine <=> Enzyme N6-(dihydrolipoyl)lysine. [Lipoyl-carrier protein E2]-N6-octanoyl-L-lysine + [Fe-S] cluster scaffold protein carrying a [4Fe-4S]2+ cluster + 2 S-Adenosyl-L-methionine + 2 Reduced [2Fe-2S] ferredoxin + 8 H+ <=> Enzyme N6-(dihydrolipoyl)lysine + [Fe-S] cluster scaffold protein + 2 Hydrogen sulfide + 4 Fe2+ + 2 L-Methionine + 2 5'-Deoxyadenosine + 2 Oxidized [2Fe-2S] ferredoxin (R12423, EC 2.8.1.8). Catalysed by lipoyl synthase: lipA (NCTC11432_04918).
Step 3: From the substrate of step 1: Octanoyl-[acp] <=> [Glycine cleavage system H]-N6-octanoyl-L-lysine. Octanoyl-[acp] + Glycine cleavage system H <=> [Glycine cleavage system H]-N6-octanoyl-L-lysine + Acyl-carrier protein (R12428, EC 2.3.1.181). Catalysed by lipoyl(octanoyl) transferase: lipB.
Step 4: [Glycine cleavage system H]-N6-octanoyl-L-lysine <=> Dihydrolipoylprotein. [Glycine cleavage system H]-N6-octanoyl-L-lysine + [Fe-S] cluster scaffold protein carrying a [4Fe-4S]2+ cluster + 2 S-Adenosyl-L-methionine + 2 Reduced [2Fe-2S] ferredoxin + 8 H+ <=> Dihydrolipoylprotein + [Fe-S] cluster scaffold protein + 2 Hydrogen sulfide + 4 Fe2+ + 2 L-Methionine + 2 5'-Deoxyadenosine + 2 Oxidized [2Fe-2S] ferredoxin (R12424, EC 2.8.1.8). Catalysed by lipoyl synthase: lipA.

Reaction sequence 33:
Step 1: UDP-N-acetyl-alpha-D-glucosamine <=> UDP-2-acetamido-2,6-dideoxy-beta-L-arabino-hexos-4-ulose. UDP-N-acetyl-alpha-D-glucosamine <=> UDP-2-acetamido-2,6-dideoxy-beta-L-arabino-hexos-4-ulose + H2O (R09697, EC 4.2.1.115). Catalysed by UDP-N-acetylglucosamine 4,6-dehydratase: capD_1 (NCTC11432_02312).
Step 2: UDP-2-acetamido-2,6-dideoxy-beta-L-arabino-hexos-4-ulose <=> UDP-2-acetamido-2,6-dideoxy-beta-L-lyxo-4-hexulose (R12553, EC 1.1.1.367). Catalysed by UDP-2-acetamido-2,6-beta-L-arabino-hexul-4-ose reductase: NCTC11432_02310.
Step 3: UDP-2-acetamido-2,6-dideoxy-beta-L-lyxo-4-hexulose <=> UDP-2-acetamido-2,6-dideoxy-beta-L-talose. UDP-2-acetamido-2,6-dideoxy-beta-L-lyxo-4-hexulose + NADPH + H+ <=> UDP-2-acetamido-2,6-dideoxy-beta-L-talose + NADP+ (R12552, EC 1.1.1.367). Catalysed by UDP-2-acetamido-2,6-beta-L-arabino-hexul-4-ose reductase: NCTC11432_02310.
Step 4: UDP-2-acetamido-2,6-dideoxy-beta-L-talose <=> UDP-N-acetyl-beta-L-fucosamine (R10676, EC 5.1.3.28). Catalysed by UDP-N-acetyl-L-fucosamine synthase: mnaA (NCTC11432_02308).

Reaction sequence 34:
Step 1: L-Ornithine <=> L-Glutamate 5-semialdehyde. L-Ornithine + 2-Oxoglutarate <=> L-Glutamate 5-semialdehyde + L-Glutamate (R00667, EC 2.6.1.13). Catalysed by ornithine--oxo-acid transaminase: rocD (NCTC11432_02856).
Step 2: L-Glutamate 5-semialdehyde <=> (S)-1-Pyrroline-5-carboxylate. L-Glutamate 5-semialdehyde <=> (S)-1-Pyrroline-5-carboxylate + H2O (R03314). Non-enzymatic.
Step 3: (S)-1-Pyrroline-5-carboxylate <=> L-Proline. L-Proline + NAD+ <=> (S)-1-Pyrroline-5-carboxylate + NADH + H+ (R01248, EC 1.5.1.2). Catalysed by pyrroline-5-carboxylate reductase: proC (NCTC11432_02488). Alternatively: L-Proline + NADP+ <=> (S)-1-Pyrroline-5-carboxylate + NADPH + H+ (R01251, EC 1.5.1.2). Catalysed by pyrroline-5-carboxylate reductase: proC.
Step 4: L-Proline <=> (S)-1-Pyrroline-5-carboxylate. L-Proline + Quinone <=> (S)-1-Pyrroline-5-carboxylate + Hydroquinone (R01253, EC 1.5.5.2). Catalysed by proline dehydrogenase: fadM_1 (NCTC11432_00928).

Reaction sequence 35:
Step 1: UDP-N-acetyl-alpha-D-glucosamine <=> UDP-N-acetyl-2-amino-2-deoxy-D-glucuronate. UDP-N-acetyl-alpha-D-glucosamine + 2 NAD+ + H2O <=> UDP-N-acetyl-2-amino-2-deoxy-D-glucuronate + 2 NADH + 2 H+ (R00421, EC 1.1.1.136). Catalysed by UDP-N-acetyl-D-glucosamine/UDP-N-acetyl-D-galactosamine dehydrogenase: tuaD_1 (NCTC11432_02325), tuaD_3 (NCTC11432_04886).
Step 2: UDP-N-acetyl-2-amino-2-deoxy-D-glucuronate <=> UDP-N-acetyl-D-galactosaminuronic acid (R08706, EC 5.1.3.45). Catalysed by UDP-N-acetylglucosamine/UDP-N-acetyl-alpha-D-glucosaminouronate 4-epimerase: galE_3 (NCTC11432_04885).
Step 3: From the substrate of step 1: UDP-N-acetyl-alpha-D-glucosamine <=> UDP-N-acetyl-D-galactosamine (R00418, EC 5.1.3.7). Catalysed by UDP-N-acetylglucosamine/UDP-N-acetyl-alpha-D-glucosaminouronate 4-epimerase: galE_3.
Step 4: UDP-N-acetyl-D-galactosamine <=> UDP-N-acetyl-D-galactosaminuronic acid. UDP-N-acetyl-D-galactosamine + 2 NAD+ + H2O <=> UDP-N-acetyl-D-galactosaminuronic acid + 2 NADH + 2 H+ (R06894, EC 1.1.1.-). Catalysed by UDP-N-acetyl-D-glucosamine/UDP-N-acetyl-D-galactosamine dehydrogenase: tuaD_1, tuaD_3.

Reaction sequence 36:
Step 1: Dimethylallyl diphosphate + Isopentenyl diphosphate <=> Geranyl diphosphate. Dimethylallyl diphosphate + Isopentenyl diphosphate <=> Diphosphate + Geranyl diphosphate (R01658, EC 2.5.1.1). Catalysed by geranylgeranyl diphosphate synthase, type II: NCTC11432_04723.
Step 2: Geranyl diphosphate + Isopentenyl diphosphate <=> trans,trans-Farnesyl diphosphate. Geranyl diphosphate + Isopentenyl diphosphate <=> Diphosphate + trans,trans-Farnesyl diphosphate (R02003, EC 2.5.1.10). Catalysed by geranylgeranyl diphosphate synthase, type II: NCTC11432_04723.
Step 3: trans,trans-Farnesyl diphosphate + Isopentenyl diphosphate <=> Geranylgeranyl diphosphate. trans,trans-Farnesyl diphosphate + Isopentenyl diphosphate <=> Diphosphate + Geranylgeranyl diphosphate (R02061, EC 2.5.1.29). Catalysed by geranylgeranyl diphosphate synthase, type II: NCTC11432_04723.

Reaction sequence 37:
Step 1: Phosphatidate <=> CDP-diacylglycerol. CTP + Phosphatidate <=> Diphosphate + CDP-diacylglycerol (R01799, EC 2.7.7.41). Catalysed by phosphatidate cytidylyltransferase: cdsA (NCTC11432_03590).
Step 2: CDP-diacylglycerol <=> Phosphatidylserine. CDP-diacylglycerol + L-Serine <=> CMP + Phosphatidylserine (R01800, EC 2.7.8.8). Catalysed by CDP-diacylglycerol---serine O-phosphatidyltransferase: NCTC11432_02419.
Step 3: Phosphatidylserine <=> Phosphatidylethanolamine. Phosphatidylserine <=> Phosphatidylethanolamine + CO2 (R02055, EC 4.1.1.65). Catalysed by phosphatidylserine decarboxylase: NCTC11432_03591.

Reaction sequence 38 (genes listed for only part of it):
Step 1: D-Glucose 1-phosphate <=> UDP-glucose. Reaction R00289. No gene is listed for this step.
Step 2: UDP-glucose <=> Amylose. Reaction R00292. No gene is listed for this step.
Step 3: From the substrate of step 1: D-Glucose 1-phosphate <=> ADP-glucose. ATP + D-Glucose 1-phosphate <=> Diphosphate + ADP-glucose (R00948, EC 2.7.7.27). Catalysed by glucose-1-phosphate adenylyltransferase: glgC (NCTC11432_00987).
Step 4: ADP-glucose <=> Amylose. ADP-glucose + Amylose <=> ADP + Amylose (R02421, EC 2.4.1.21). Catalysed by starch synthase: glgA_1 (NCTC11432_00989), glgA1 (NCTC11432_04244).
Step 5: Amylose <=> Starch (R02110, EC 2.4.1.18). Catalysed by 1,4-alpha-glucan branching enzyme: glgB (NCTC11432_00990).

Reaction sequence 39:
Step 1: D-Fructose 6-phosphate <=> D-Mannose 6-phosphate. D-Mannose 6-phosphate <=> D-Fructose 6-phosphate (R00772, EC 5.3.1.8). Catalysed by mannose-6-phosphate isomerase: algA (NCTC11432_03572).
Step 2: D-Mannose 6-phosphate <=> D-Mannose 1-phosphate (R01818, EC 5.4.2.8). Catalysed by phosphomannomutase: algC (NCTC11432_03259).
Step 3: D-Mannose 1-phosphate <=> GDP-mannose. GTP + D-Mannose 1-phosphate <=> Diphosphate + GDP-mannose (R00885, EC 2.7.7.13). Catalysed by mannose-1-phosphate guanylyltransferase: rfbM (NCTC11432_03352).

Reaction sequence 40:
Step 1: L-Serine <=> O-Acetyl-L-serine. L-Serine + Acetyl-CoA <=> O-Acetyl-L-serine + CoA (R00586, EC 2.3.1.30). Catalysed by serine O-acetyltransferase: cysE_1 (NCTC11432_00797), cysE_2 (NCTC11432_03650).
Step 2: O-Acetyl-L-serine + Hydrogen sulfide <=> L-Cysteine. O-Acetyl-L-serine + Hydrogen sulfide <=> L-Cysteine + Acetate (R00897, EC 2.5.1.47). Catalysed by cysteine synthase: cysK (NCTC11432_00798).

Reaction sequence 41:
Step 1: UDP-glucose <=> UDP-glucuronate. UDP-glucose + H2O + 2 NAD+ <=> UDP-glucuronate + 2 NADH + 2 H+ (R00286, EC 1.1.1.22). Catalysed by UDPglucose 6-dehydrogenase: tuaD_2 (NCTC11432_03683).
Step 2: UDP-glucuronate <=> UDP-D-galacturonate (R01385, EC 5.1.3.6). Catalysed by UDP-glucuronate 4-epimerase: galE_2 (NCTC11432_03173).

Reaction sequence 42 (genes listed for only part of it):
Step 1: L-Aspartate <=> 4-Phospho-L-aspartate. Reaction R00480 (lysC_1, lysC_2, thrA_1, thrA_2), as in step 1 of reaction sequence 14.
Step 2: 4-Phospho-L-aspartate <=> L-Aspartate 4-semialdehyde. Reaction R02291 (asd), as in step 2 of reaction sequence 14.
Step 3: L-Aspartate 4-semialdehyde <=> (2S,4S)-4-Hydroxy-2,3,4,5-tetrahydrodipicolinate. L-Aspartate 4-semialdehyde + Pyruvate <=> (2S,4S)-4-Hydroxy-2,3,4,5-tetrahydrodipicolinate + H2O (R10147, EC 4.3.3.7). Catalysed by 4-hydroxy-tetrahydrodipicolinate synthase: dapA_1 (NCTC11432_00637), dapA_3 (NCTC11432_04216).
Step 4: (2S,4S)-4-Hydroxy-2,3,4,5-tetrahydrodipicolinate <=> 2,3,4,5-Tetrahydrodipicolinate. 2,3,4,5-Tetrahydrodipicolinate + NAD+ + H2O <=> (2S,4S)-4-Hydroxy-2,3,4,5-tetrahydrodipicolinate + NADH + H+ (R04198, EC 1.17.1.8). Catalysed by 4-hydroxy-tetrahydrodipicolinate reductase: dapB (NCTC11432_04742). Alternatively: 2,3,4,5-Tetrahydrodipicolinate + NADP+ + H2O <=> (2S,4S)-4-Hydroxy-2,3,4,5-tetrahydrodipicolinate + NADPH + H+ (R04199, EC 1.17.1.8). Catalysed by 4-hydroxy-tetrahydrodipicolinate reductase: dapB.
Step 5: 2,3,4,5-Tetrahydrodipicolinate <=> N-Succinyl-2-L-amino-6-oxoheptanedioate. Succinyl-CoA + 2,3,4,5-Tetrahydrodipicolinate + H2O <=> CoA + N-Succinyl-2-L-amino-6-oxoheptanedioate (R04365, EC 2.3.1.117). Catalysed by 2,3,4,5-tetrahydropyridine-2,6-dicarboxylate N-succinyltransferase: dapD (NCTC11432_00554).
Step 6: N-Succinyl-2-L-amino-6-oxoheptanedioate <=> N-Succinyl-LL-2,6-diaminoheptanedioate. N-Succinyl-LL-2,6-diaminoheptanedioate + 2-Oxoglutarate <=> N-Succinyl-2-L-amino-6-oxoheptanedioate + L-Glutamate (R04475, EC 2.6.1.17). Catalysed by acetylornithine/N-succinyldiaminopimelate aminotransferase: argD_1 (NCTC11432_00090), argD_2 (NCTC11432_02412).
Step 7: N-Succinyl-LL-2,6-diaminoheptanedioate <=> LL-2,6-Diaminoheptanedioate. Reaction R02734. No gene is listed for this step.
Step 8: LL-2,6-Diaminoheptanedioate <=> meso-2,6-Diaminoheptanedioate (R02735, EC 5.1.1.7). Catalysed by diaminopimelate epimerase: dapF (NCTC11432_00055).
Step 9: meso-2,6-Diaminoheptanedioate <=> L-Lysine. meso-2,6-Diaminoheptanedioate <=> L-Lysine + CO2 (R00451, EC 4.1.1.20). Catalysed by diaminopimelate decarboxylase: lysA (NCTC11432_03121).

Reaction sequence 43 (genes listed for only part of it):
Step 1: GTP <=> 2,5-Diamino-6-(5-phospho-D-ribosylamino)pyrimidin-4(3H)-one. GTP + 4 H2O <=> Formate + 2,5-Diamino-6-(5-phospho-D-ribosylamino)pyrimidin-4(3H)-one + 2 Orthophosphate (R00425, EC 3.5.4.25). Catalysed by GTP cyclohydrolase II: ribBA_1 (NCTC11432_00179), ribA (NCTC11432_03903); 3,4-dihydroxy 2-butanone 4-phosphate synthase / GTP cyclohydrolase II: ribBA_2 (NCTC11432_02506).
Step 2: 2,5-Diamino-6-(5-phospho-D-ribosylamino)pyrimidin-4(3H)-one <=> 5-Amino-6-(5'-phosphoribosylamino)uracil. 2,5-Diamino-6-(5-phospho-D-ribosylamino)pyrimidin-4(3H)-one + H2O <=> 5-Amino-6-(5'-phosphoribosylamino)uracil + Ammonia (R03459, EC 3.5.4.26). Catalysed by diaminohydroxyphosphoribosylaminopyrimidine deaminase / 5-amino-6-(5-phosphoribosylamino)uracil reductase: ribD_2 (NCTC11432_04081).
Step 3: 5-Amino-6-(5'-phosphoribosylamino)uracil <=> 5-Amino-6-(5'-phospho-D-ribitylamino)uracil. 5-Amino-6-(5'-phospho-D-ribitylamino)uracil + NADP+ <=> 5-Amino-6-(5'-phosphoribosylamino)uracil + NADPH + H+ (R03458, EC 1.1.1.193). Catalysed by diaminohydroxyphosphoribosylaminopyrimidine deaminase / 5-amino-6-(5-phosphoribosylamino)uracil reductase: ribD_2.
Step 4: 5-Amino-6-(5'-phospho-D-ribitylamino)uracil <=> 5-Amino-6-(1-D-ribitylamino)uracil. Reaction R07280. No gene is listed for this step.
Step 5: New starting compound: D-Ribulose 5-phosphate <=> L-3,4-Dihydroxybutan-2-one 4-phosphate. D-Ribulose 5-phosphate <=> L-3,4-Dihydroxybutan-2-one 4-phosphate + Formate (R07281, EC 4.1.99.12). Catalysed by 3,4-dihydroxy 2-butanone 4-phosphate synthase: ribB (NCTC11432_02681); 3,4-dihydroxy 2-butanone 4-phosphate synthase / GTP cyclohydrolase II: ribBA_2.
Step 6: 5-Amino-6-(1-D-ribitylamino)uracil + L-3,4-Dihydroxybutan-2-one 4-phosphate <=> 6,7-Dimethyl-8-(D-ribityl)lumazine. 5-Amino-6-(1-D-ribitylamino)uracil + L-3,4-Dihydroxybutan-2-one 4-phosphate <=> 6,7-Dimethyl-8-(D-ribityl)lumazine + 2 H2O + Orthophosphate (R04457, EC 2.5.1.78). Catalysed by 6,7-dimethyl-8-ribityllumazine synthase: ribH (NCTC11432_03470).
Step 7: 6,7-Dimethyl-8-(D-ribityl)lumazine <=> Riboflavin. 2 6,7-Dimethyl-8-(D-ribityl)lumazine <=> Riboflavin + 5-Amino-6-(1-D-ribitylamino)uracil (R00066, EC 2.5.1.9). Catalysed by riboflavin synthase: ribE (NCTC11432_02848).
Step 8: Riboflavin <=> FMN. ATP + Riboflavin <=> ADP + FMN (R00549, EC 2.7.1.26). Catalysed by riboflavin kinase / FMN adenylyltransferase: ribF (NCTC11432_00883).
Step 9: FMN <=> FAD. ATP + FMN <=> Diphosphate + FAD (R00161, EC 2.7.7.2). Catalysed by riboflavin kinase / FMN adenylyltransferase: ribF.

Reaction sequence 44 (genes listed for only part of it):
Step 1: UDP-N-acetyl-alpha-D-glucosamine <=> UDP-3-O-(3-hydroxytetradecanoyl)-N-acetylglucosamine. (3R)-3-Hydroxytetradecanoyl-[acyl-carrier protein] + UDP-N-acetyl-alpha-D-glucosamine <=> Acyl-carrier protein + UDP-3-O-(3-hydroxytetradecanoyl)-N-acetylglucosamine (R04567, EC 2.3.1.129). Catalysed by UDP-N-acetylglucosamine acyltransferase: lpxA (NCTC11432_02289).
Step 2: UDP-3-O-(3-hydroxytetradecanoyl)-N-acetylglucosamine <=> UDP-3-O-(3-hydroxytetradecanoyl)-D-glucosamine. UDP-3-O-(3-hydroxytetradecanoyl)-N-acetylglucosamine + H2O <=> UDP-3-O-(3-hydroxytetradecanoyl)-D-glucosamine + Acetate (R04587, EC 3.5.1.108). Catalysed by UDP-3-O-[3-hydroxymyristoyl] N-acetylglucosamine deacetylase / 3-hydroxyacyl-[acyl-carrier-protein] dehydratase: lpxC.
Step 3: UDP-3-O-(3-hydroxytetradecanoyl)-D-glucosamine <=> UDP-2,3-bis(3-hydroxytetradecanoyl)glucosamine. UDP-3-O-(3-hydroxytetradecanoyl)-D-glucosamine + (3R)-3-Hydroxytetradecanoyl-[acyl-carrier protein] <=> UDP-2,3-bis(3-hydroxytetradecanoyl)glucosamine + Acyl-carrier protein (R04550, EC 2.3.1.191). Catalysed by UDP-3-O-[3-hydroxymyristoyl] glucosamine N-acyltransferase: lpxD_1 (NCTC11432_02286), lpxD_2 (NCTC11432_02291).
Step 4: UDP-2,3-bis(3-hydroxytetradecanoyl)glucosamine <=> Lipid X. UDP-2,3-bis(3-hydroxytetradecanoyl)glucosamine + H2O <=> UMP + Lipid X (R04549, EC 3.6.1.54). Catalysed by UDP-2,3-diacylglucosamine hydrolase: lpxH (NCTC11432_02446).
Step 5: UDP-2,3-bis(3-hydroxytetradecanoyl)glucosamine + Lipid X <=> Lipid A disaccharide. UDP-2,3-bis(3-hydroxytetradecanoyl)glucosamine + Lipid X <=> UDP + Lipid A disaccharide (R04606, EC 2.4.1.182). Catalysed by lipid-A-disaccharide synthase: lpxB (NCTC11432_02794).
Step 6: Lipid A disaccharide <=> 2,3,2'3'-Tetrakis(3-hydroxytetradecanoyl)-D-glucosaminyl-1,6-beta-D-glucosamine 1,4'-bisphosphate. ATP + Lipid A disaccharide <=> ADP + 2,3,2'3'-Tetrakis(3-hydroxytetradecanoyl)-D-glucosaminyl-1,6-beta-D-glucosamine 1,4'-bisphosphate (R04657, EC 2.7.1.130). Catalysed by tetraacyldisaccharide 4'-kinase: lpxK (NCTC11432_02696).
Step 7: 2,3,2'3'-Tetrakis(3-hydroxytetradecanoyl)-D-glucosaminyl-1,6-beta-D-glucosamine 1,4'-bisphosphate <=> 3-Deoxy-D-manno-octulosonyl-lipid IV(A). 2,3,2'3'-Tetrakis(3-hydroxytetradecanoyl)-D-glucosaminyl-1,6-beta-D-glucosamine 1,4'-bisphosphate + CMP-3-deoxy-D-manno-octulosonate <=> 3-Deoxy-D-manno-octulosonyl-lipid IV(A) + CMP (R04658, EC 2.4.99.12). Catalysed by 3-deoxy-D-manno-octulosonic-acid transferase: waaA (NCTC11432_02832).
Step 8: 3-Deoxy-D-manno-octulosonyl-lipid IV(A) <=> KDO2-lipid IVA. 3-Deoxy-D-manno-octulosonyl-lipid IV(A) + CMP-3-deoxy-D-manno-octulosonate <=> KDO2-lipid IVA + CMP (R05074, EC 2.4.99.13). Catalysed by 3-deoxy-D-manno-octulosonic-acid transferase: waaA.
Step 9: KDO2-lipid IVA <=> Lauroyl-KDO2-lipid IV(A). Reaction R05146. No gene is listed for this step.
Step 10: Lauroyl-KDO2-lipid IV(A) <=> KDO2-lipid A. Reaction R05075. No gene is listed for this step.

Reaction sequence 45 (genes listed for only part of it):
Step 1: Chorismate <=> Isochorismate (R01717, EC 5.4.4.2). Catalysed by isochorismate synthase: menF (NCTC11432_01978).
Step 2: Isochorismate <=> 2-Succinyl-5-enolpyruvyl-6-hydroxy-3-cyclohexene-1-carboxylate. Isochorismate + 2-Oxoglutarate <=> 2-Succinyl-5-enolpyruvyl-6-hydroxy-3-cyclohexene-1-carboxylate + CO2 (R08165, EC 2.2.1.9). Catalysed by 2-succinyl-5-enolpyruvyl-6-hydroxy-3-cyclohexene-1-carboxylate synthase: menD (NCTC11432_03158).
Step 3: 2-Succinyl-5-enolpyruvyl-6-hydroxy-3-cyclohexene-1-carboxylate <=> (1R,6R)-6-Hydroxy-2-succinylcyclohexa-2,4-diene-1-carboxylate. Reaction R08166. No gene is listed for this step.
Step 4: (1R,6R)-6-Hydroxy-2-succinylcyclohexa-2,4-diene-1-carboxylate <=> 2-Succinylbenzoate. 2-Succinylbenzoate + H2O <=> (1R,6R)-6-Hydroxy-2-succinylcyclohexa-2,4-diene-1-carboxylate (R04031, EC 4.2.1.113). Catalysed by o-succinylbenzoate synthase: ykfB (NCTC11432_02006).
Step 5: 2-Succinylbenzoate <=> 2-Succinylbenzoyl-CoA. ATP + 2-Succinylbenzoate + CoA <=> AMP + Diphosphate + 2-Succinylbenzoyl-CoA (R04030, EC 6.2.1.26). Catalysed by o-succinylbenzoate---CoA ligase: menE (NCTC11432_02602).
Step 6: 2-Succinylbenzoyl-CoA <=> 1,4-Dihydroxy-2-naphthoyl-CoA. 2-Succinylbenzoyl-CoA <=> 1,4-Dihydroxy-2-naphthoyl-CoA + H2O (R07263, EC 4.1.3.36). Catalysed by naphthoate synthase: menB (NCTC11432_00905).
Step 7: 1,4-Dihydroxy-2-naphthoyl-CoA <=> 1,4-Dihydroxy-2-naphthoate. 1,4-Dihydroxy-2-naphthoyl-CoA + H2O <=> 1,4-Dihydroxy-2-naphthoate + CoA (R07262, EC 3.1.2.28). Catalysed by 1,4-dihydroxy-2-naphthoyl-CoA hydrolase: ydiI (NCTC11432_01977).
Step 8: 1,4-Dihydroxy-2-naphthoate + all-trans-Polyprenyl diphosphate <=> Demethylmenaquinol. all-trans-Polyprenyl diphosphate + 1,4-Dihydroxy-2-naphthoate <=> Demethylmenaquinol + Diphosphate + CO2 (R10757, EC 2.5.1.74). Catalysed by 1,4-dihydroxy-2-naphthoate polyprenyltransferase: menA (NCTC11432_00904).
Step 9: Demethylmenaquinol <=> Menaquinol. Demethylmenaquinol + S-Adenosyl-L-methionine <=> Menaquinol + S-Adenosyl-L-homocysteine (R09736, EC 2.1.1.163). Catalysed by demethylmenaquinone methyltransferase / 2-methoxy-6-polyprenyl-1,4-benzoquinol methylase: ubiE (NCTC11432_05292).

Reaction sequence 46 (genes listed for only part of it):
Step 1: L-Aspartate <=> 4-Phospho-L-aspartate. Reaction R00480 (lysC_1, lysC_2, thrA_1, thrA_2), as in step 1 of reaction sequence 14.
Step 2: 4-Phospho-L-aspartate <=> L-Aspartate 4-semialdehyde. Reaction R02291 (asd), as in step 2 of reaction sequence 14.
Step 3: L-Aspartate 4-semialdehyde <=> L-Homoserine. Reaction R01773 (thrA_1, thrA_2), as in step 3 of reaction sequence 14. Alternatively: Reaction R01775 (thrA_1, thrA_2), as in step 3 of reaction sequence 14.
Step 4: L-Homoserine <=> O-Succinyl-L-homoserine. Succinyl-CoA + L-Homoserine <=> CoA + O-Succinyl-L-homoserine (R01777, EC 2.3.1.46). Catalysed by homoserine O-acetyltransferase/O-succinyltransferase: metX (NCTC11432_03864).
Step 5: O-Succinyl-L-homoserine <=> L-Cystathionine. Reaction R03260. No gene is listed for this step.
Step 6: From the product of step 3: L-Homoserine <=> O-Phospho-L-homoserine. Reaction R01771 (thrB), as in step 4 of reaction sequence 14.
Step 7: O-Phospho-L-homoserine <=> L-Cystathionine. Reaction R13363. No gene is listed for this step.
Step 8: L-Cystathionine <=> L-Homocysteine. Reaction R01286. No gene is listed for this step.
Step 9: L-Homocysteine <=> L-Methionine. 5-Methyltetrahydrofolate + L-Homocysteine <=> Tetrahydrofolate + L-Methionine (R00946, EC 2.1.1.13). Catalysed by 5-methyltetrahydrofolate--homocysteine methyltransferase: metH_1 (NCTC11432_03867), metH_2 (NCTC11432_03869). Alternatively: 5-Methyltetrahydropteroyltri-L-glutamate + L-Homocysteine <=> Tetrahydropteroyltri-L-glutamate + L-Methionine (R04405, EC 2.1.1.14). Catalysed by 5-methyltetrahydropteroyltriglutamate--homocysteine methyltransferase: metE (NCTC11432_00255).

Reaction sequence 47 (genes listed for only part of it):
Step 1: Malonyl-[acyl-carrier protein] <=> Malonyl-[acp] methyl ester. Reaction R09543. No gene is listed for this step.
Step 2: Malonyl-[acp] methyl ester <=> 3-Ketoglutaryl-[acp] methyl ester. Malonyl-[acp] methyl ester + Malonyl-[acyl-carrier protein] <=> 3-Ketoglutaryl-[acp] methyl ester + CO2 + Acyl-carrier protein (R10115, EC 2.3.1.179, 2.3.1.41). Catalysed by 3-oxoacyl-[acyl-carrier-protein] synthase I: fabB; 3-oxoacyl-[acyl-carrier-protein] synthase II: fabF_1, fabF_3, fabF_4.
Step 3: 3-Ketoglutaryl-[acp] methyl ester <=> 3-Hydroxyglutaryl-[acp] methyl ester. 3-Ketoglutaryl-[acp] methyl ester + NADPH + H+ <=> 3-Hydroxyglutaryl-[acp] methyl ester + NADP+ (R10116, EC 1.1.1.100). Catalysed by 3-oxoacyl-[acyl-carrier protein] reductase: fabG_1, fabG_3, fabG_8, fabG_9, fabG_10.
Step 4: 3-Hydroxyglutaryl-[acp] methyl ester <=> Enoylglutaryl-[acp] methyl ester. 3-Hydroxyglutaryl-[acp] methyl ester <=> Enoylglutaryl-[acp] methyl ester + H2O (R10117, EC 4.2.1.59). Catalysed by 3-hydroxyacyl-[acyl-carrier-protein] dehydratase: NCTC11432_02954, NCTC11432_02955, NCTC11432_02969.
Step 5: Enoylglutaryl-[acp] methyl ester <=> Glutaryl-[acp] methyl ester. Enoylglutaryl-[acp] methyl ester + NADPH + H+ <=> Glutaryl-[acp] methyl ester + NADP+ (R10118, EC 1.3.1.10). Catalysed by enoyl-[acyl-carrier protein] reductase I: fabI.
Step 6: Glutaryl-[acp] methyl ester <=> 3-Ketopimeloyl-[acp] methyl ester. Glutaryl-[acp] methyl ester + Malonyl-[acyl-carrier protein] <=> 3-Ketopimeloyl-[acp] methyl ester + CO2 + Acyl-carrier protein (R10119, EC 2.3.1.179, 2.3.1.41). Catalysed by 3-oxoacyl-[acyl-carrier-protein] synthase I: fabB; 3-oxoacyl-[acyl-carrier-protein] synthase II: fabF_1, fabF_3, fabF_4.
Step 7: 3-Ketopimeloyl-[acp] methyl ester <=> 3-Hydroxypimeloyl-[acp] methyl ester. 3-Ketopimeloyl-[acp] methyl ester + NADPH + H+ <=> 3-Hydroxypimeloyl-[acp] methyl ester + NADP+ (R10120, EC 1.1.1.100). Catalysed by 3-oxoacyl-[acyl-carrier protein] reductase: fabG_1, fabG_3, fabG_8, fabG_9, fabG_10.
Step 8: 3-Hydroxypimeloyl-[acp] methyl ester <=> Enoylpimeloyl-[acp] methyl ester. 3-Hydroxypimeloyl-[acp] methyl ester <=> Enoylpimeloyl-[acp] methyl ester + H2O (R10121, EC 4.2.1.59). Catalysed by 3-hydroxyacyl-[acyl-carrier-protein] dehydratase: NCTC11432_02954, NCTC11432_02955, NCTC11432_02969.
Step 9: Enoylpimeloyl-[acp] methyl ester <=> Pimeloyl-[acyl-carrier protein] methyl ester. Enoylpimeloyl-[acp] methyl ester + NADPH + H+ <=> Pimeloyl-[acyl-carrier protein] methyl ester + NADP+ (R10122, EC 1.3.1.10). Catalysed by enoyl-[acyl-carrier protein] reductase I: fabI.
Step 10: Pimeloyl-[acyl-carrier protein] methyl ester <=> Pimeloyl-[acyl-carrier protein]. Reaction R09725. No gene is listed for this step.

Reaction sequence 48 (genes listed for only part of it):
Step 1: Phenylacetic acid <=> Phenylacetyl-CoA. ATP + Phenylacetic acid + CoA <=> AMP + Diphosphate + Phenylacetyl-CoA (R02539, EC 6.2.1.30). Catalysed by phenylacetate-CoA ligase: paaK_1 (NCTC11432_02983), paaK_2 (NCTC11432_03937).
Step 2: Phenylacetyl-CoA <=> 2-(1,2-Epoxy-1,2-dihydrophenyl)acetyl-CoA. Phenylacetyl-CoA + Oxygen + NADPH + H+ <=> 2-(1,2-Epoxy-1,2-dihydrophenyl)acetyl-CoA + H2O + NADP+ (R09838, EC 1.14.13.149). Catalysed by ring-1,2-phenylacetyl-CoA epoxidase subunit PaaA: paaA (NCTC11432_03939); ring-1,2-phenylacetyl-CoA epoxidase subunit PaaB: NCTC11432_03940; ring-1,2-phenylacetyl-CoA epoxidase subunit PaaC: paaC (NCTC11432_03941); ring-1,2-phenylacetyl-CoA epoxidase subunit PaaD: NCTC11432_03943; ring-1,2-phenylacetyl-CoA epoxidase subunit PaaE: hmp_1 (NCTC11432_00434), hmp_2 (NCTC11432_03938).
Step 3: 2-(1,2-Epoxy-1,2-dihydrophenyl)acetyl-CoA <=> 2-Oxepin-2(3H)-ylideneacetyl-CoA (R09837, EC 5.3.3.18). Catalysed by 2-(1,2-epoxy-1,2-dihydrophenyl)acetyl-CoA isomerase: echA8_2 (NCTC11432_03944).
Step 4: 2-Oxepin-2(3H)-ylideneacetyl-CoA <=> 3-Oxo-5,6-dehydrosuberyl-CoA semialdehyde. 2-Oxepin-2(3H)-ylideneacetyl-CoA + H2O <=> 3-Oxo-5,6-dehydrosuberyl-CoA semialdehyde (R09836, EC 3.3.2.12). Catalysed by oxepin-CoA hydrolase / 3-oxo-5,6-dehydrosuberyl-CoA semialdehyde dehydrogenase: boxD (NCTC11432_03955).
Step 5: 3-Oxo-5,6-dehydrosuberyl-CoA semialdehyde <=> 3-Oxo-5,6-dehydrosuberyl-CoA. 3-Oxo-5,6-dehydrosuberyl-CoA semialdehyde + NADP+ + H2O <=> 3-Oxo-5,6-dehydrosuberyl-CoA + NADPH + H+ (R09820, EC 1.2.1.91). Catalysed by oxepin-CoA hydrolase / 3-oxo-5,6-dehydrosuberyl-CoA semialdehyde dehydrogenase: boxD.
Step 6: 3-Oxo-5,6-dehydrosuberyl-CoA <=> 5-Carboxy-2-pentenoyl-CoA. 3-Oxo-5,6-dehydrosuberyl-CoA + CoA <=> 5-Carboxy-2-pentenoyl-CoA + Acetyl-CoA (R09839, EC 2.3.1.223). Catalysed by 2-(1,2-epoxy-1,2-dihydrophenyl)acetyl-CoA isomerase: echA8_2.
Step 7: 5-Carboxy-2-pentenoyl-CoA <=> (3S)-3-Hydroxyadipyl-CoA. Reaction R06942. No gene is listed for this step.
Step 8: (3S)-3-Hydroxyadipyl-CoA <=> 3-Oxoadipyl-CoA. (3S)-3-Hydroxyadipyl-CoA + NAD+ <=> 3-Oxoadipyl-CoA + NADH + H+ (R06941, EC 1.1.1.157, 1.1.1.35). Catalysed by 3-hydroxyacyl-CoA dehydrogenase: fadB2 (NCTC11432_02002); 3-hydroxybutyryl-CoA dehydrogenase: fadB2 (NCTC11432_02002), paaH_1 (NCTC11432_01330), paaH_2 (NCTC11432_01657), paaH_3 (NCTC11432_03946).
Step 9: 3-Oxoadipyl-CoA <=> Succinyl-CoA. Succinyl-CoA + Acetyl-CoA <=> CoA + 3-Oxoadipyl-CoA (R00829, EC 2.3.1.16). Catalysed by acetyl-CoA acyltransferase: fadA (NCTC11432_00427).

Reaction sequence 49 (genes listed for only part of it):
Step 1: Sulfur-carrier protein <=> Adenylyl-[sulfur-carrier protein]. Reaction R07459. No gene is listed for this step.
Step 2: Adenylyl-[sulfur-carrier protein] <=> Thiocarboxy-[sulfur-carrier protein]. Reaction R07461. No gene is listed for this step.
Step 3: New starting compound: L-Tyrosine <=> Iminoglycine. L-Tyrosine + S-Adenosyl-L-methionine + Reduced acceptor <=> Iminoglycine + 4-Cresol + 5'-Deoxyadenosine + L-Methionine + Acceptor (R10246, EC 4.1.99.19). Catalysed by 2-iminoacetate synthase: thiH (NCTC11432_03026).
Step 4: 1-Deoxy-D-xylulose 5-phosphate + Iminoglycine + Thiocarboxy-[sulfur-carrier protein] <=> 2-[(2R,5Z)-2-Carboxy-4-methylthiazol-5(2H)-ylidene]ethyl phosphate. 1-Deoxy-D-xylulose 5-phosphate + Iminoglycine + Thiocarboxy-[sulfur-carrier protein] <=> 2-[(2R,5Z)-2-Carboxy-4-methylthiazol-5(2H)-ylidene]ethyl phosphate + Sulfur-carrier protein + 2 H2O (R10247, EC 2.8.1.10). Catalysed by thiazole synthase: thiG (NCTC11432_03027).
Step 5: 2-[(2R,5Z)-2-Carboxy-4-methylthiazol-5(2H)-ylidene]ethyl phosphate <=> 2-(2-Carboxy-4-methylthiazol-5-yl)ethyl phosphate. Reaction R09977. No gene is listed for this step.
Step 6: New starting compound: Aminoimidazole ribotide <=> 4-Amino-2-methyl-5-(phosphooxymethyl)pyrimidine. Aminoimidazole ribotide + S-Adenosyl-L-methionine <=> 4-Amino-2-methyl-5-(phosphooxymethyl)pyrimidine + 5'-Deoxyadenosine + L-Methionine + Formate + CO (R03472, EC 4.1.99.17). Catalysed by phosphomethylpyrimidine synthase: thiC (NCTC11432_03031).
Step 7: 4-Amino-2-methyl-5-(phosphooxymethyl)pyrimidine <=> 4-Amino-5-hydroxymethyl-2-methylpyrimidine diphosphate. ATP + 4-Amino-2-methyl-5-(phosphooxymethyl)pyrimidine <=> ADP + 4-Amino-5-hydroxymethyl-2-methylpyrimidine diphosphate (R04509, EC 2.7.4.7). Catalysed by hydroxymethylpyrimidine/phosphomethylpyrimidine kinase: thiD (NCTC11432_03029).
Step 8: 4-Amino-5-hydroxymethyl-2-methylpyrimidine diphosphate + 2-(2-Carboxy-4-methylthiazol-5-yl)ethyl phosphate <=> Thiamin monophosphate. 4-Amino-5-hydroxymethyl-2-methylpyrimidine diphosphate + 2-(2-Carboxy-4-methylthiazol-5-yl)ethyl phosphate <=> Thiamin monophosphate + Diphosphate + CO2 (R10712, EC 2.5.1.3). Catalysed by thiamine-phosphate pyrophosphorylase: thiE (NCTC11432_03028), tenI (NCTC11432_03030).
Step 9: Thiamin monophosphate <=> Thiamin diphosphate. ATP + Thiamin monophosphate <=> ADP + Thiamin diphosphate (R00617, EC 2.7.4.16). Catalysed by thiamine-monophosphate kinase: thiL (NCTC11432_03386).

Reaction sequence 50 (genes listed for only part of it):
Step 1: L-Glutamate <=> N-Acetyl-L-glutamate. Reaction R00259. No gene is listed for this step.
Step 2: N-Acetyl-L-glutamate <=> N-Acetyl-L-glutamate 5-phosphate. ATP + N-Acetyl-L-glutamate <=> ADP + N-Acetyl-L-glutamate 5-phosphate (R02649, EC 2.7.2.8). Catalysed by acetylglutamate kinase: argB (NCTC11432_00092).
Step 3: N-Acetyl-L-glutamate 5-phosphate <=> N-Acetyl-L-glutamate 5-semialdehyde. N-Acetyl-L-glutamate 5-semialdehyde + Orthophosphate + NADP+ <=> N-Acetyl-L-glutamate 5-phosphate + NADPH + H+ (R03443, EC 1.2.1.38). Catalysed by N-acetyl-gamma-glutamyl-phosphate reductase: argC (NCTC11432_00089).
Step 4: N-Acetyl-L-glutamate 5-semialdehyde <=> N-Acetylornithine. N-Acetylornithine + 2-Oxoglutarate <=> N-Acetyl-L-glutamate 5-semialdehyde + L-Glutamate (R02283, EC 2.6.1.11). Catalysed by acetylornithine/N-succinyldiaminopimelate aminotransferase: argD_1, argD_2.
Step 5: N-Acetylornithine + Carbamoyl phosphate <=> N-Acetyl-L-citrulline. Reaction R07245. No gene is listed for this step.
Step 6: N-Acetyl-L-citrulline <=> L-Citrulline. N-Acetyl-L-citrulline + H2O <=> Acetate + L-Citrulline (R09107, EC 3.5.1.16). Catalysed by acetylornithine deacetylase: argE (NCTC11432_00093).
Step 7: L-Citrulline + L-Aspartate <=> N-(L-Arginino)succinate. ATP + L-Citrulline + L-Aspartate <=> AMP + Diphosphate + N-(L-Arginino)succinate (R01954, EC 6.3.4.5). Catalysed by argininosuccinate synthase: argG (NCTC11432_00088).
Step 8: N-(L-Arginino)succinate <=> L-Arginine + Fumarate. N-(L-Arginino)succinate <=> Fumarate + L-Arginine (R01086, EC 4.3.2.1). Catalysed by argininosuccinate lyase: argH (NCTC11432_00094).

Reaction sequence 51:
Step 1: GTP <=> Formamidopyrimidine nucleoside triphosphate. Reaction R00428 (folE), as in step 1 of reaction sequence 3.
Step 2: Formamidopyrimidine nucleoside triphosphate <=> 2,5-Diaminopyrimidine nucleoside triphosphate. Reaction R05046 (folE), as in step 2 of reaction sequence 3.
Step 3: 2,5-Diaminopyrimidine nucleoside triphosphate <=> 2,5-Diamino-6-(5'-triphosphoryl-3',4'-trihydroxy-2'-oxopentyl)-amino-4-oxopyrimidine. Reaction R05048 (folE), as in step 3 of reaction sequence 3.

Name of this pathway: Metabolic pathways - Chryseobacterium gleum
KEGG pathway cgle01100
